cleanWorkspace (franciscozorrilla/Chalmers-iGEM2018): Arachidonic acid metabolism
Organism: an organism or community that the file does not name
75 reactions and 109 genes.

1. Carbonyl Reductase (NADPH), EC 1.1.1.184
   5,12-DiHETE + NADP+ <=> 5-oxo-12-HETE + H+ + NADPH  (system)
   Genes: DHRS4 or CBR1 or CBR3

2. HMR 0979
   5-oxo-12-HETE <=> 5-oxo-6-trans-LTB4  (system)

3. Leukotriene-B4 20-Monooxygenase, EC 1.14.13.30
   5,12-DiHETE + H+ + NADPH + oxygen => 5,12,20-TriHETE + H2O + NADP+  (system)
   Genes: CYP4F11 or CYP4F22 or CYP4F2 or CYP4F8 or CYP4F3

4. HMR_0989, EC 1.1.1.232
   15(S)-HETE + NADP+ => 15-oxoETE + H+ + NADPH  (system)

5. HMR_0990, EC 1.1.1.232
   15(S)-HETE + NAD+ => 15-oxoETE + H+ + NADH  (system)

6. HMR_0992, EC 1.14.14.1
   11,12,15-THETA <=> 15H-11,12-EETA + H2O  (system)
   Genes: CYP3A or CYP3A43 or CYP2D6 or CYP3A5 or CYP2C18 or CYP2E1 or CYP2J2 or CYP19A1 or CYP1B1 or CYP2C9 or CYP2C8 or CYP1A1 or CYP1A2 or CYP4B1 or CYP2U1 or CYP3A4 or CYP3A7 or CYP2C19 or CYP2S1 or CYP4F11 or CYP4Z1 or CYP4F12 or CYP4X1 or CYP4F8 or CYP2B6 or CYP2F1 or CYP2A13 or CYP2A7 or CYP2A6

7. HMR_0991, EC 1.14.14.1
   15(S)-HPETE <=> 15H-11,12-EETA  (system)
   Genes: CYP3A or CYP3A43 or CYP2D6 or CYP3A5 or CYP2C18 or CYP2E1 or CYP2J2 or CYP19A1 or CYP1B1 or CYP2C9 or CYP2C8 or CYP1A1 or CYP1A2 or CYP4B1 or CYP2U1 or CYP3A4 or CYP3A7 or CYP2C19 or CYP2S1 or CYP4F11 or CYP4Z1 or CYP4F12 or CYP4X1 or CYP4F8 or CYP2B6 or CYP2F1 or CYP2A13 or CYP2A7 or CYP2A6

8. HMR_0994, EC 1.14.14.1
   11,14,15-THETA <=> 11h-14,15-EETA + H2O  (system)
   Genes: CYP3A or CYP3A43 or CYP2D6 or CYP3A5 or CYP2C18 or CYP2E1 or CYP2J2 or CYP19A1 or CYP1B1 or CYP2C9 or CYP2C8 or CYP1A1 or CYP1A2 or CYP4B1 or CYP2U1 or CYP3A4 or CYP3A7 or CYP2C19 or CYP2S1 or CYP4F11 or CYP4Z1 or CYP4F12 or CYP4X1 or CYP4F8 or CYP2B6 or CYP2F1 or CYP2A13 or CYP2A7 or CYP2A6

9. HMR_0993, EC 1.14.14.1
   11h-14,15-EETA <=> 15(S)-HPETE  (system)
   Genes: CYP3A or CYP3A43 or CYP2D6 or CYP3A5 or CYP2C18 or CYP2E1 or CYP2J2 or CYP19A1 or CYP1B1 or CYP2C9 or CYP2C8 or CYP1A1 or CYP1A2 or CYP4B1 or CYP2U1 or CYP3A4 or CYP3A7 or CYP2C19 or CYP2S1 or CYP4F11 or CYP4Z1 or CYP4F12 or CYP4X1 or CYP4F8 or CYP2B6 or CYP2F1 or CYP2A13 or CYP2A7 or CYP2A6

10. HMR_0988, EC 1.11.1.9
   15(S)-HETE + GSSG + H2O <=> 15(S)-HPETE + 2 GSH  (system)
   Genes: GPX7 or PRDX6 or GPX8 or GPX4 or GPX2 or GPX6 or GPX3 or GPX5 or GPX1

11. HMR_1010, EC 1.13.11.31
   14,15-DiHETE <=> 15(S)-HPETE  (system)
   Genes: ALOX12

12. HMR_1015, EC 1.13.11.34
   15(S)-HPETE + oxygen => 5,6-epoxytetraene + H2O2  (system)
   Genes: ALOX5

13. HMR_1020, EC 3.3.2.10, 3.3.2.9
   5,6-epoxytetraene + H2O <=> lipoxin B4  (system)
   Genes: EPHX2 or EPHX1

14. HMR_1025, EC 3.3.2.10, 3.3.2.9
   5,6-epoxytetraene + H2O <=> lipoxin A4  (system)
   Genes: EPHX2 or EPHX1

15. Glutathione Peroxidase, EC 1.11.1.9
   5(S)-HPETE + 2 GSH => 5(S)-HETE + GSSG + H2O  (system)
   Genes: GPX7 or PRDX6 or GPX8 or GPX4 or GPX2 or GPX6 or GPX3 or GPX5 or GPX1

16. HMR_0961, EC 1.13.11.31
   5(S)-HETE + 2 H+ + oxygen => H2O + leukotriene B4  (system)
   Genes: ALOX12

17. HMR_0969, EC 1.14.13.30
   5(S)-HETE + H+ + NADPH + oxygen => 20-hydroxy-5S-HETE + H2O + NADP+  (system)
   Genes: CYP4F11 or CYP4F22 or CYP4F2 or CYP4F8 or CYP4F3

18. HMR_0971, EC 1.13.11.34
   5(S)-HETE + 2 H+ + oxygen => 5,15-DiHETE + H2O  (system)
   Genes: ALOX5

19. HMR_0973, EC 1.1.1.184
   5(S)-HETE + NADP+ <=> 5-oxo-ETE + H+ + NADPH  (system)
   Genes: DHRS4 or CBR1 or CBR3

20. HMR_0976, EC 1.13.11.31
   5-oxo-ETE + 2 H+ + oxygen => 5-oxo-12-HETE + H2O  (system)
   Genes: ALOX12

21. Arachidonate 12-Lipoxygenase, EC 1.13.11.31
   12(S)-HPETE + 2 GSH => 12(S)-HETE + GSSG + H2O  (system)
   Genes: ALOX12

22. HMR_1040
   12(S)-HETE + NADP+ => 12-oxoETE + H+ + NADPH  (system)

23. HMR_1071, EC 1.14.13.30
   12(S)-HETE + H+ + NADPH + oxygen => 12,20-diHETE + H2O + NADP+  (system)
   Genes: CYP4F11 or CYP4F22 or CYP4F2 or CYP4F8 or CYP4F3

24. HMR_1073, EC 1.13.11.31
   12(S)-HETE + 2 H+ + oxygen => 11,12-dihydroxy-(5E,7E,9E,14Z)-eicosatetraenoate + H2O  (system)
   Genes: ALOX12

25. HMR_1074, EC 1.3.1.-
   12(S)-HETE + H+ + NADH <=> 12-hetre + NAD+  (system)
   Genes: PTGR1 or HSD17B12 or TECRL

26. HMR_1075, EC 1.13.11.34
   12(S)-HETE + 2 H+ + oxygen => H2O + leukotriene B4  (system)
   Genes: ALOX5

27. HMR_1050, EC 2.5.1.18
   GSH + hepoxilin A3 <=> hepoxilin A3-c  (system)
   Genes: MGST1 or GSTO2 or GSTP1 or MGST2 or GSTT2 or GSTZ1 or GSTT2B or GSTM1 or GSTM5 or GSTM3 or MGST3 or PTGES or GSTO1 or HPGDS or GSTM4 or GSTA4 or GSTA3 or GSTA5 or ENSG00000184674 or GSTK1 or GSTM2 or GSTA1 or GSTA2

28. HMR_1063, EC 1.13.11.31
   8(S)-HPETE + 2 GSH => 8(S)-HETE + GSSG + H2O  (system)
   Genes: ALOX12

29. HMR_1013, EC 1.13.11.34
   14,15-DiHETE + 2 H+ + oxygen => H2O + lipoxin B4  (system)
   Genes: ALOX5

30. HMR_3015, EC 3.1.2.2, 3.1.2.22
   arachidonyl-CoA + H2O => arachidonate + CoA  (system)
   Genes: ACOT7 or ACOT2 or BAAT or ACOT4 or ACOT1 or ACOT6 or ENSG00000205794 or ACOT7 or ACOT2 or PPT1 or BAAT or ACOT4 or ACOT1 or ACOT6 or ENSG00000205794 or PPT2

31. HMR_0931, EC 1.14.14.1
   arachidonate + H+ + NADPH + oxygen => 7-HETE + H2O + NADP+  (system)
   Genes: CYP3A or CYP3A43 or CYP2D6 or CYP3A5 or CYP2C18 or CYP2E1 or CYP2J2 or CYP19A1 or CYP1B1 or CYP2C9 or CYP2C8 or CYP1A1 or CYP1A2 or CYP4B1 or CYP2U1 or CYP3A4 or CYP3A7 or CYP2C19 or CYP2S1 or CYP4F11 or CYP4Z1 or CYP4F12 or CYP4X1 or CYP4F8 or CYP2B6 or CYP2F1 or CYP2A13 or CYP2A7 or CYP2A6

32. HMR_0932, EC 1.14.14.1
   arachidonate + H+ + NADPH + oxygen => 8-HETE + H2O + NADP+  (system)
   Genes: CYP3A or CYP3A43 or CYP2D6 or CYP3A5 or CYP2C18 or CYP2E1 or CYP2J2 or CYP19A1 or CYP1B1 or CYP2C9 or CYP2C8 or CYP1A1 or CYP1A2 or CYP4B1 or CYP2U1 or CYP3A4 or CYP3A7 or CYP2C19 or CYP2S1 or CYP4F11 or CYP4Z1 or CYP4F12 or CYP4X1 or CYP4F8 or CYP2B6 or CYP2F1 or CYP2A13 or CYP2A7 or CYP2A6

33. HMR_0933, EC 1.14.14.1
   arachidonate + H+ + NADPH + oxygen => 9-HETE + H2O + NADP+  (system)
   Genes: CYP3A or CYP3A43 or CYP2D6 or CYP3A5 or CYP2C18 or CYP2E1 or CYP2J2 or CYP19A1 or CYP1B1 or CYP2C9 or CYP2C8 or CYP1A1 or CYP1A2 or CYP4B1 or CYP2U1 or CYP3A4 or CYP3A7 or CYP2C19 or CYP2S1 or CYP4F11 or CYP4Z1 or CYP4F12 or CYP4X1 or CYP4F8 or CYP2B6 or CYP2F1 or CYP2A13 or CYP2A7 or CYP2A6

34. HMR_0934, EC 1.14.14.1
   arachidonate + H+ + NADPH + oxygen => 10-HETE + H2O + NADP+  (system)
   Genes: CYP3A or CYP3A43 or CYP2D6 or CYP3A5 or CYP2C18 or CYP2E1 or CYP2J2 or CYP19A1 or CYP1B1 or CYP2C9 or CYP2C8 or CYP1A1 or CYP1A2 or CYP4B1 or CYP2U1 or CYP3A4 or CYP3A7 or CYP2C19 or CYP2S1 or CYP4F11 or CYP4Z1 or CYP4F12 or CYP4X1 or CYP4F8 or CYP2B6 or CYP2F1 or CYP2A13 or CYP2A7 or CYP2A6 or CYP4F12

35. HMR_0935, EC 1.14.14.1
   arachidonate + H+ + NADPH + oxygen => 11-HETE + H2O + NADP+  (system)
   Genes: CYP3A or CYP3A43 or CYP2D6 or CYP3A5 or CYP2C18 or CYP2E1 or CYP2J2 or CYP19A1 or CYP1B1 or CYP2C9 or CYP2C8 or CYP1A1 or CYP1A2 or CYP4B1 or CYP2U1 or CYP3A4 or CYP3A7 or CYP2C19 or CYP2S1 or CYP4F11 or CYP4Z1 or CYP4F12 or CYP4X1 or CYP4F8 or CYP2B6 or CYP2F1 or CYP2A13 or CYP2A7 or CYP2A6

36. HMR_0936, EC 1.14.14.1
   arachidonate + H+ + NADPH + oxygen => 13-HETE + H2O + NADP+  (system)
   Genes: CYP3A or CYP3A43 or CYP2D6 or CYP3A5 or CYP2C18 or CYP2E1 or CYP2J2 or CYP19A1 or CYP1B1 or CYP2C9 or CYP2C8 or CYP1A1 or CYP1A2 or CYP4B1 or CYP2U1 or CYP3A4 or CYP3A7 or CYP2C19 or CYP2S1 or CYP4F11 or CYP4Z1 or CYP4F12 or CYP4X1 or CYP4F8 or CYP2B6 or CYP2F1 or CYP2A13 or CYP2A7 or CYP2A6

37. HMR_0937, EC 1.14.14.1
   arachidonate + H+ + NADPH + oxygen => 16(R)-HETE + H2O + NADP+  (system)
   Genes: CYP3A or CYP3A43 or CYP2D6 or CYP3A5 or CYP2C18 or CYP2E1 or CYP2J2 or CYP19A1 or CYP1B1 or CYP2C9 or CYP2C8 or CYP1A1 or CYP1A2 or CYP4B1 or CYP2U1 or CYP3A4 or CYP3A7 or CYP2C19 or CYP2S1 or CYP4F11 or CYP4Z1 or CYP4F12 or CYP4X1 or CYP4F8 or CYP2B6 or CYP2F1 or CYP2A13 or CYP2A7 or CYP2A6

38. HMR_0938, EC 1.14.14.1
   arachidonate + H+ + NADPH + oxygen => 17-HETE + H2O + NADP+  (system)
   Genes: CYP3A or CYP3A43 or CYP2D6 or CYP3A5 or CYP2C18 or CYP2E1 or CYP2J2 or CYP19A1 or CYP1B1 or CYP2C9 or CYP2C8 or CYP1A1 or CYP1A2 or CYP4B1 or CYP2U1 or CYP3A4 or CYP3A7 or CYP2C19 or CYP2S1 or CYP4F11 or CYP4Z1 or CYP4F12 or CYP4X1 or CYP4F8 or CYP2B6 or CYP2F1 or CYP2A13 or CYP2A7 or CYP2A6

39. HMR_0939, EC 1.14.14.1
   arachidonate + H+ + NADPH + oxygen => 18-HETE + H2O + NADP+  (system)
   Genes: CYP3A or CYP3A43 or CYP2D6 or CYP3A5 or CYP2C18 or CYP2E1 or CYP2J2 or CYP19A1 or CYP1B1 or CYP2C9 or CYP2C8 or CYP1A1 or CYP1A2 or CYP4B1 or CYP2U1 or CYP3A4 or CYP3A7 or CYP2C19 or CYP2S1 or CYP4F11 or CYP4Z1 or CYP4F12 or CYP4X1 or CYP4F8 or CYP2B6 or CYP2F1 or CYP2A13 or CYP2A7 or CYP2A6

40. HMR_0940, EC 1.14.14.1
   arachidonate + H+ + NADPH + oxygen => 19(S)-HETE + H2O + NADP+  (system)
   Genes: CYP3A or CYP3A43 or CYP2D6 or CYP3A5 or CYP2C18 or CYP2E1 or CYP2J2 or CYP19A1 or CYP1B1 or CYP2C9 or CYP2C8 or CYP1A1 or CYP1A2 or CYP4B1 or CYP2U1 or CYP3A4 or CYP3A7 or CYP2C19 or CYP2S1 or CYP4F11 or CYP4Z1 or CYP4F12 or CYP4X1 or CYP4F8 or CYP2B6 or CYP2F1 or CYP2A13 or CYP2A7 or CYP2A6

41. HMR_0941, EC 1.14.15.3
   arachidonate + H+ + NADPH + oxygen => 20-hydroxy-arachidonate + H2O + NADP+  (system)
   Genes: CYP4A22 or CYP4A11

42. Unspecific Monooxygenase, EC 1.14.14.1
   arachidonate + H+ + NADPH + oxygen => 5,6-EET + H2O + NADP+  (system)
   Genes: CYP3A or CYP3A43 or CYP2D6 or CYP3A5 or CYP2C18 or CYP2E1 or CYP2J2 or CYP19A1 or CYP1B1 or CYP2C9 or CYP2C8 or CYP1A1 or CYP1A2 or CYP4B1 or CYP2U1 or CYP3A4 or CYP3A7 or CYP2C19 or CYP2S1 or CYP4F11 or CYP4Z1 or CYP4F12 or CYP4X1 or CYP4F8 or CYP2B6 or CYP2F1 or CYP2A13 or CYP2A7 or CYP2A6

43. HMR_0945, EC 3.3.2.9, 3.3.2.10
   5,6-EET + H2O => 5,6-DHET  (system)
   Genes: EPHX2 or EPHX1

44. HMR_0943, EC 1.14.14.1
   arachidonate + FADH2 + oxygen => 5,6-EET + FAD + H2O  (system)
   Genes: CYP3A or CYP3A43 or CYP2D6 or CYP3A5 or CYP2C18 or CYP2E1 or CYP2J2 or CYP19A1 or CYP1B1 or CYP2C9 or CYP2C8 or CYP1A1 or CYP1A2 or CYP4B1 or CYP2U1 or CYP3A4 or CYP3A7 or CYP2C19 or CYP2S1 or CYP4F11 or CYP4Z1 or CYP4F12 or CYP4X1 or CYP4F8 or CYP2B6 or CYP2F1 or CYP2A13 or CYP2A7 or CYP2A6

45. Unspecific Monooxygenase, EC 1.14.14.1
   arachidonate + H+ + NADPH + oxygen => 8,9-EET + H2O + NADP+  (system)
   Genes: CYP3A or CYP3A43 or CYP2D6 or CYP3A5 or CYP2C18 or CYP2E1 or CYP2J2 or CYP19A1 or CYP1B1 or CYP2C9 or CYP2C8 or CYP1A1 or CYP1A2 or CYP4B1 or CYP2U1 or CYP3A4 or CYP3A7 or CYP2C19 or CYP2S1 or CYP4F11 or CYP4Z1 or CYP4F12 or CYP4X1 or CYP4F8 or CYP2B6 or CYP2F1 or CYP2A13 or CYP2A7 or CYP2A6

46. HMR_0949, EC 3.3.2.9, 3.3.2.10
   8,9-EET + H2O => 8,9-DHET  (system)
   Genes: EPHX2 or EPHX1

47. HMR_0947, EC 1.14.14.1
   arachidonate + FADH2 + oxygen => 8,9-EET + FAD + H2O  (system)
   Genes: CYP3A or CYP3A43 or CYP2D6 or CYP3A5 or CYP2C18 or CYP2E1 or CYP2J2 or CYP19A1 or CYP1B1 or CYP2C9 or CYP2C8 or CYP1A1 or CYP1A2 or CYP4B1 or CYP2U1 or CYP3A4 or CYP3A7 or CYP2C19 or CYP2S1 or CYP4F11 or CYP4Z1 or CYP4F12 or CYP4X1 or CYP4F8 or CYP2B6 or CYP2F1 or CYP2A13 or CYP2A7 or CYP2A6

48. HMR 0950, EC 1.14.14.1
   arachidonate + H+ + NADPH + oxygen => 11,12-EET + H2O + NADP+  (system)
   Genes: CYP3A or CYP3A43 or CYP2D6 or CYP3A5 or CYP2C18 or CYP2E1 or CYP2J2 or CYP19A1 or CYP1B1 or CYP2C9 or CYP2C8 or CYP1A1 or CYP1A2 or CYP4B1 or CYP2U1 or CYP3A4 or CYP3A7 or CYP2C19 or CYP2S1 or CYP4F11 or CYP4Z1 or CYP4F12 or CYP4X1 or CYP4F8 or CYP2B6 or CYP2F1 or CYP2A13 or CYP2A7 or CYP2A6

49. HMR_0953, EC 3.3.2.9, 3.3.2.10
   11,12-EET + H2O => 11,12-DHET  (system)
   Genes: EPHX2 or EPHX1

50. HMR_1065, EC 1.1.1.35, 1.3.3.6, 2.3.1.154, 2.3.1.16, 3.1.2.2, 4.2.1.17, 5.1.99.4, 6.2.1.-
   11,12-EET + ATP + CoA + H+ + 2 H2O + NAD+ + oxygen => 9,10-epoxy-(6Z,12Z)-octadecadienoic acid + acetyl-CoA + AMP + H2O2 + NADH + PPi  (system)
   Genes: ACAA1 or HSD17B10 or HADHA or ACOX3 or ACOT7 or ACOT8 or ACOT2 or ECHS1 or SLC27A1 or HSD17B4 or BAAT or HADHB or HADH or SLC27A2 or SLC27A3 or AASDH or ACOX1 or ACSF2 or SLC27A4 or ACAA2 or ACSF3 or ACOT4 or ACOT1 or AMACR or ENSG00000205794

51. HMR_1066, EC 1.1.1.35, 1.3.3.6, 2.3.1.154, 2.3.1.16, 3.1.2.2, 4.2.1.17, 5.1.99.4, 6.2.1.-
   9,10-epoxy-(6Z,12Z)-octadecadienoic acid + ATP + CoA + 2 H2O + NAD+ + oxygen => 7,8-epoxy-(4Z,10Z)-hexadecadienoic acid + acetyl-CoA + AMP + H+ + H2O2 + NADH + PPi  (system)
   Genes: ACAA1 or HSD17B10 or HADHA or ACOX3 or ACOT7 or ACOT8 or ACOT2 or ECHS1 or SLC27A1 or HSD17B4 or BAAT or HADHB or HADH or SLC27A2 or SLC27A3 or AASDH or ACOX1 or ACSF2 or SLC27A4 or ACAA2 or ACSF3 or ACOT4 or ACOT1 or AMACR or ENSG00000205794

52. HMR_1067, EC 1.1.1.35, 1.3.3.6, 2.3.1.154, 2.3.1.16, 3.1.2.2, 4.2.1.17, 5.1.99.4, 6.2.1.-
   7,8-epoxy-(4Z,10Z)-hexadecadienoic acid + ATP + CoA + H+ + 2 H2O + NAD+ + oxygen => 5,6-epoxy-(8Z)-tetradecenoic acid + acetyl-CoA + AMP + H2O2 + NADH + PPi  (system)
   Genes: ACAA1 or HSD17B10 or HADHA or ACOX3 or ACOT7 or ACOT8 or ACOT2 or ECHS1 or SLC27A1 or HSD17B4 or BAAT or HADHB or HADH or SLC27A2 or SLC27A3 or AASDH or ACOX1 or ACSF2 or SLC27A4 or ACAA2 or ACSF3 or ACOT4 or ACOT1 or AMACR or ENSG00000205794

53. HMR_0951, EC 1.14.14.1
   arachidonate + FADH2 + oxygen => 11,12-EET + FAD + H2O  (system)
   Genes: CYP3A or CYP3A43 or CYP2D6 or CYP3A5 or CYP2C18 or CYP2E1 or CYP2J2 or CYP19A1 or CYP1B1 or CYP2C9 or CYP2C8 or CYP1A1 or CYP1A2 or CYP4B1 or CYP2U1 or CYP3A4 or CYP3A7 or CYP2C19 or CYP2S1 or CYP4F11 or CYP4Z1 or CYP4F12 or CYP4X1 or CYP4F8 or CYP2B6 or CYP2F1 or CYP2A13 or CYP2A7 or CYP2A6

54. HMR 0954, EC 1.14.14.1
   arachidonate + H+ + NADPH + oxygen => 14,15-EET + H2O + NADP+  (system)
   Genes: CYP3A or CYP3A43 or CYP2D6 or CYP3A5 or CYP2C18 or CYP2E1 or CYP2J2 or CYP19A1 or CYP1B1 or CYP2C9 or CYP2C8 or CYP1A1 or CYP1A2 or CYP4B1 or CYP2U1 or CYP3A4 or CYP3A7 or CYP2C19 or CYP2S1 or CYP4F11 or CYP4Z1 or CYP4F12 or CYP4X1 or CYP4F8 or CYP2B6 or CYP2F1 or CYP2A13 or CYP2A7 or CYP2A6

55. HMR_0957, EC 3.3.2.9, 3.3.2.10
   14,15-EET + H2O => 14,15-DHET  (system)
   Genes: EPHX2 or EPHX1

56. HMR_1068, EC 1.1.1.35, 1.3.3.6, 2.3.1.154, 2.3.1.16, 3.1.2.2, 4.2.1.17, 5.1.99.4, 6.2.1.-
   14,15-EET + ATP + CoA + H+ + 2 H2O + NAD+ + oxygen => 12,13-epoxy-(6Z,9Z)-octadecadienoic acid + acetyl-CoA + AMP + H2O2 + NADH + PPi  (system)
   Genes: ACAA1 or HSD17B10 or HADHA or ACOX3 or ACOT7 or ACOT8 or ACOT2 or ECHS1 or SLC27A1 or HSD17B4 or BAAT or HADHB or HADH or SLC27A2 or SLC27A3 or AASDH or ACOX1 or ACSF2 or SLC27A4 or ACAA2 or ACSF3 or ACOT4 or ACOT1 or AMACR or ENSG00000205794

57. HMR_1069, EC 1.1.1.35, 1.3.3.6, 2.3.1.154, 2.3.1.16, 3.1.2.2, 4.2.1.17, 5.1.99.4, 6.2.1.-
   12,13-epoxy-(6Z,9Z)-octadecadienoic acid + ATP + CoA + 2 H2O + NAD+ + oxygen => 10,11-epoxy-(4Z,7Z)-hexadecadienoic acid + acetyl-CoA + AMP + H+ + H2O2 + NADH + PPi  (system)
   Genes: ACAA1 or HSD17B10 or HADHA or ACOX3 or ACOT7 or ACOT8 or ACOT2 or ECHS1 or SLC27A1 or HSD17B4 or BAAT or HADHB or HADH or SLC27A2 or SLC27A3 or AASDH or ACOX1 or ACSF2 or SLC27A4 or ACAA2 or ACSF3 or ACOT4 or ACOT1 or AMACR or ENSG00000205794

58. HMR_1070, EC 1.1.1.35, 1.3.3.6, 2.3.1.154, 2.3.1.16, 3.1.2.2, 4.2.1.17, 5.1.99.4, 6.2.1.-
   10,11-epoxy-(4Z,7Z)-hexadecadienoic acid + ATP + CoA + H+ + 2 H2O + NAD+ + oxygen => 8,9-epoxy-(5Z)-tetradecenoic acid + acetyl-CoA + AMP + H2O2 + NADH + PPi  (system)
   Genes: ACAA1 or HSD17B10 or HADHA or ACOX3 or ACOT7 or ACOT8 or ACOT2 or ECHS1 or SLC27A1 or HSD17B4 or BAAT or HADHB or HADH or SLC27A2 or SLC27A3 or AASDH or ACOX1 or ACSF2 or SLC27A4 or ACAA2 or ACSF3 or ACOT4 or ACOT1 or AMACR or ENSG00000205794

59. HMR_0955, EC 1.14.14.1
   arachidonate + FADH2 + oxygen => 14,15-EET + FAD + H2O  (system)
   Genes: CYP3A or CYP3A43 or CYP2D6 or CYP3A5 or CYP2C18 or CYP2E1 or CYP2J2 or CYP19A1 or CYP1B1 or CYP2C9 or CYP2C8 or CYP1A1 or CYP1A2 or CYP4B1 or CYP2U1 or CYP3A4 or CYP3A7 or CYP2C19 or CYP2S1 or CYP4F11 or CYP4Z1 or CYP4F12 or CYP4X1 or CYP4F8 or CYP2B6 or CYP2F1 or CYP2A13 or CYP2A7 or CYP2A6

60. HMR_0958, EC 1.13.11.34
   arachidonate + oxygen => 5(S)-HPETE  (system)
   Genes: ALOX5

61. HMR_0959, EC 1.13.11.34
   5(S)-HPETE => H2O + leukotriene A4  (system)
   Genes: ALOX5

62. HMR_0983, EC 1.13.11.33
   arachidonate + oxygen => 15(S)-HPETE  (system)
   Genes: ALOX15 or ALOX15B

63. HMR_0995, EC 1.14.99.1
   arachidonate + H+ + NADPH + oxygen => 15(R)-HETE + H2O + NADP+  (system)
   Genes: PTGS2 or PTGS1

64. HMR_0998, EC 1.13.11.34
   15(R)-HETE + oxygen => (5S,6S)-epoxy-(15R)-hydroxy-ETE + H2O  (system)
   Genes: ALOX5

65. HMR_1002, EC 3.3.2.10, 3.3.2.9
   (5S,6S)-epoxy-(15R)-hydroxy-ETE + H2O <=> 15-epi-lipoxin A4  (system)
   Genes: EPHX2 or EPHX1

66. HMR_1006, EC 3.3.2.10, 3.3.2.9
   (5S,6S)-epoxy-(15R)-hydroxy-ETE + H2O <=> 15-epi-lipoxin B4  (system)
   Genes: EPHX2 or EPHX1

67. HMR_1029, EC 1.13.11.31
   arachidonate + oxygen => 12(S)-HPETE  (system)
   Genes: ALOX12

68. HMR_1041, EC 5.4.4.-
   12(S)-HPETE <=> hepoxilin B3  (system)

69. HMR_1042
   H2O + hepoxilin B3 <=> trioxilin B3  (system)

70. HMR_1043, EC 1.11.1.9
   12(S)-HPETE <=> hepoxilin A3  (system)
   Genes: GPX7 or PRDX6 or GPX8 or GPX4 or GPX2 or GPX6 or GPX3 or GPX5 or GPX1

71. HMR_1055, EC 3.3.2.10, 3.3.2.9
   H2O + hepoxilin A3 <=> trioxilin A3  (system)
   Genes: EPHX2 or EPHX1

72. HMR_1059, EC 1.14.13.30
   H+ + hepoxilin A3 + NADPH + oxygen => 20-OH-hepoxilin A3 + H2O + NADP+  (system)
   Genes: CYP4F11 or CYP4F22 or CYP4F2 or CYP4F8 or CYP4F3

73. HMR_1062, EC 1.13.11.31
   arachidonate + oxygen => 8(S)-HPETE  (system)
   Genes: ALOX12

74. HMR_1064, EC 1.13.11.31
   arachidonate + oxygen => (11R)-HPETE  (system)
   Genes: ALOX12

75. HMR_1079, EC 3.5.1.99
   arachidonate + glycerol + 4 H+ => 2 H2O + noladin-ether  (system)
   Genes: FAAH